# Biosynthesis of nucleotide sugars - Arcobacter suis
KEGG pathway asui01250
Organism: Arcobacter suis (Prokaryotes > Bacteria > Campylobacterota > Arcobacter)
Derived from the reference map by orthology, which does not show that the pathway is active here.
Class: Pathway map

[UDP-MurNAc biosynthesis, Fru-6P => UDP-MurNAc (module M00995, complete in this genome)]
Step 1: D-Fructose 6-phosphate => D-Glucosamine 6-phosphate. L-Glutamine + D-Fructose 6-phosphate <=> L-Glutamate + D-Glucosamine 6-phosphate (R00768, EC 2.6.1.16). Catalysed by glutamine---fructose-6-phosphate transaminase (isomerizing): glmS (ASUIS_0564), ASUIS_1991.
Step 2: D-Glucosamine 6-phosphate => alpha-D-Glucosamine 1-phosphate. alpha-D-Glucosamine 1-phosphate <=> D-Glucosamine 6-phosphate (R02060, EC 5.4.2.10). Catalysed by phosphoglucosamine mutase: glmM (ASUIS_0199).
Step 3: alpha-D-Glucosamine 1-phosphate => N-Acetyl-alpha-D-glucosamine 1-phosphate. Acetyl-CoA + alpha-D-Glucosamine 1-phosphate <=> CoA + N-Acetyl-alpha-D-glucosamine 1-phosphate (R05332, EC 2.3.1.157). Catalysed by bifunctional UDP-N-acetylglucosamine pyrophosphorylase / glucosamine-1-phosphate N-acetyltransferase: glmU (ASUIS_2446).
Step 4: N-Acetyl-alpha-D-glucosamine 1-phosphate => UDP-N-acetyl-alpha-D-glucosamine. UTP + N-Acetyl-alpha-D-glucosamine 1-phosphate <=> Diphosphate + UDP-N-acetyl-alpha-D-glucosamine (R00416, EC 2.7.7.23). Catalysed by bifunctional UDP-N-acetylglucosamine pyrophosphorylase / glucosamine-1-phosphate N-acetyltransferase: glmU.
Step 5: UDP-N-acetyl-alpha-D-glucosamine => UDP-N-acetyl-3-(1-carboxyvinyl)-D-glucosamine. Phosphoenolpyruvate + UDP-N-acetyl-alpha-D-glucosamine <=> UDP-N-acetyl-3-(1-carboxyvinyl)-D-glucosamine + Orthophosphate (R00660, EC 2.5.1.7). Catalysed by UDP-N-acetylglucosamine 1-carboxyvinyltransferase: murA (ASUIS_2114).
Step 6: UDP-N-acetyl-3-(1-carboxyvinyl)-D-glucosamine => UDP-N-acetylmuramate. UDP-N-acetylmuramate + NAD+ <=> UDP-N-acetyl-3-(1-carboxyvinyl)-D-glucosamine + NADH + H+ (R03191, EC 1.3.1.98). Catalysed by UDP-N-acetylmuramate dehydrogenase: murB (ASUIS_2480). Alternatively: UDP-N-acetylmuramate + NADP+ <=> UDP-N-acetyl-3-(1-carboxyvinyl)-D-glucosamine + NADPH + H+ (R03192, EC 1.3.1.98). Catalysed by UDP-N-acetylmuramate dehydrogenase: murB.

[CMP-KDO biosynthesis, ribulose-5P => CMP-KDO (module M00063, complete in this genome)]
Step 1: D-Ribulose 5-phosphate => D-Arabinose 5-phosphate. D-Arabinose 5-phosphate <=> D-Ribulose 5-phosphate (R01530, EC 5.3.1.13). Catalysed by arabinose-5-phosphate isomerase: kpsF (ASUIS_0101).
Step 2: D-Arabinose 5-phosphate => 3-Deoxy-D-manno-octulosonate 8-phosphate. 3-Deoxy-D-manno-octulosonate 8-phosphate + Orthophosphate <=> Phosphoenolpyruvate + D-Arabinose 5-phosphate + H2O (R03254, EC 2.5.1.55). Catalysed by 2-dehydro-3-deoxyphosphooctonate aldolase (KDO 8-P synthase): kdsA (ASUIS_2109).
Step 3: 3-Deoxy-D-manno-octulosonate 8-phosphate => 3-Deoxy-D-manno-octulosonate. 3-Deoxy-D-manno-octulosonate 8-phosphate + H2O <=> 3-Deoxy-D-manno-octulosonate + Orthophosphate (R03350, EC 3.1.3.45). Catalysed by 3-deoxy-D-manno-octulosonate 8-phosphate phosphatase (KDO 8-P phosphatase): kdsC (ASUIS_1573).
Step 4: 3-Deoxy-D-manno-octulosonate => CMP-3-deoxy-D-manno-octulosonate. CTP + 3-Deoxy-D-manno-octulosonate <=> Diphosphate + CMP-3-deoxy-D-manno-octulosonate (R03351, EC 2.7.7.38). Catalysed by 3-deoxy-manno-octulosonate cytidylyltransferase (CMP-KDO synthetase): kdsB (ASUIS_1375).

[dTDP-L-Rha biosynthesis, Glc-1P => dTDP-L-Rha (module M00793, complete in this genome)]
Step 1: D-Glucose 1-phosphate => dTDP-glucose. dTTP + D-Glucose 1-phosphate <=> Diphosphate + dTDP-glucose (R02328, EC 2.7.7.24). Catalysed by glucose-1-phosphate thymidylyltransferase: ASUIS_1987, ASUIS_2076.
Step 2: dTDP-glucose => dTDP-4-oxo-6-deoxy-D-glucose. dTDP-glucose <=> dTDP-4-oxo-6-deoxy-D-glucose + H2O (R06513, EC 4.2.1.46). Catalysed by dTDP-glucose 4,6-dehydratase: ASUIS_1984.
Step 3: dTDP-4-oxo-6-deoxy-D-glucose <=> dTDP-4-dehydro-beta-L-rhamnose (R06514, EC 5.1.3.13). Catalysed by dTDP-4-dehydrorhamnose 3,5-epimerase: ASUIS_1980, ASUIS_1986, ASUIS_2075.
Step 4: dTDP-4-dehydro-beta-L-rhamnose => dTDP-L-rhamnose. dTDP-L-rhamnose + NADP+ <=> dTDP-4-dehydro-beta-L-rhamnose + NADPH + H+ (R02777, EC 1.1.1.133). Catalysed by dTDP-4-dehydrorhamnose reductase: ASUIS_1985, ASUIS_2074.

[ADP-LDmanHep biosynthesis, sedoheptulose-7P => ADP-LDmanHep (module M00064, partly present)]
Step 1: Sedoheptulose 7-phosphate <=> D-glycero-beta-D-manno-Heptose 7-phosphate (R05645, EC 5.3.1.28). Catalysed by D-sedoheptulose 7-phosphate isomerase: gmhA (ASUIS_2065).
Step 2: D-glycero-beta-D-manno-Heptose 7-phosphate => D-glycero-beta-D-manno-Heptose 1,7-bisphosphate. ATP + D-glycero-beta-D-manno-Heptose 7-phosphate <=> ADP + D-glycero-beta-D-manno-Heptose 1,7-bisphosphate (R05646, EC 2.7.1.167). Catalysed by D-beta-D-heptose 7-phosphate kinase / D-beta-D-heptose 1-phosphate adenosyltransferase: waaE (ASUIS_2064).
Step 3: D-glycero-beta-D-manno-Heptose 1,7-bisphosphate => D-glycero-beta-D-manno-Heptose 1-phosphate. Reaction R05647. No gene is listed for this step.
Step 4: D-glycero-beta-D-manno-Heptose 1-phosphate => ADP-D-glycero-beta-D-manno-heptose. ATP + D-glycero-beta-D-manno-Heptose 1-phosphate <=> Diphosphate + ADP-D-glycero-beta-D-manno-heptose (R05644, EC 2.7.7.70). Catalysed by D-beta-D-heptose 7-phosphate kinase / D-beta-D-heptose 1-phosphate adenosyltransferase: waaE.
Step 5: ADP-D-glycero-beta-D-manno-heptose <=> ADP-L-glycero-beta-D-manno-heptose (R05176, EC 5.1.3.20). Catalysed by ADP-L-glycero-D-manno-heptose 6-epimerase: waaD (ASUIS_2063).

[UDP-ManNAc3NAcA biosynthesis, UDP-GlcNAc => UDP-ManNAc3NAcA (module M01035, partly present)]
Step 1: UDP-N-acetyl-alpha-D-glucosamine => UDP-N-acetyl-2-amino-2-deoxy-D-glucuronate. UDP-N-acetyl-alpha-D-glucosamine + 2 NAD+ + H2O <=> UDP-N-acetyl-2-amino-2-deoxy-D-glucuronate + 2 NADH + 2 H+ (R00421, EC 1.1.1.136). Catalysed by UDP-N-acetyl-D-glucosamine/UDP-N-acetyl-D-galactosamine dehydrogenase: ASUIS_2002, ASUIS_2082.
Step 2: UDP-N-acetyl-2-amino-2-deoxy-D-glucuronate => UDP-2-acetamido-2-deoxy-alpha-D-ribo-hex-3-uluronate. UDP-N-acetyl-2-amino-2-deoxy-D-glucuronate + NAD+ <=> UDP-2-acetamido-2-deoxy-alpha-D-ribo-hex-3-uluronate + NADH + H+ (R10140, EC 1.1.1.335). Catalysed by UDP-N-acetyl-2-amino-2-deoxyglucuronate dehydrogenase: ASUIS_2001.
Step 3: UDP-2-acetamido-2-deoxy-alpha-D-ribo-hex-3-uluronate => UDP-2-acetamido-3-amino-2,3-dideoxy-alpha-D-glucuronate. UDP-2-acetamido-2-deoxy-alpha-D-ribo-hex-3-uluronate + L-Glutamate <=> UDP-2-acetamido-3-amino-2,3-dideoxy-alpha-D-glucuronate + 2-Oxoglutarate (R10141, EC 2.6.1.98). Catalysed by UDP-2-acetamido-2-deoxy-ribo-hexuluronate aminotransferase: ASUIS_1999.
Step 4: UDP-2-acetamido-3-amino-2,3-dideoxy-alpha-D-glucuronate => UDP-2,3-diacetamido-2,3-dideoxy-alpha-D-glucuronate. Acetyl-CoA + UDP-2-acetamido-3-amino-2,3-dideoxy-alpha-D-glucuronate <=> CoA + UDP-2,3-diacetamido-2,3-dideoxy-alpha-D-glucuronate (R10100, EC 2.3.1.201). Catalysed by UDP-2-acetamido-3-amino-2,3-dideoxy-glucuronate N-acetyltransferase: ASUIS_2000, ASUIS_2071.
Step 5: UDP-2,3-diacetamido-2,3-dideoxy-alpha-D-glucuronate => UDP-2,3-diacetamido-2,3-dideoxy-alpha-D-mannuronate. Reaction R09600. No gene is listed for this step.

[UDP-Glc biosynthesis, Glc => UDP-Glc (module M00549, partly present)]
Step 1: alpha-D-Glucose => alpha-D-Glucose 6-phosphate. Reaction R01786 or R02189. No gene is listed for this step.
Step 2: alpha-D-Glucose 6-phosphate => D-Glucose 1-phosphate. D-Glucose 1-phosphate <=> alpha-D-Glucose 6-phosphate (R00959, EC 5.4.2.2). Catalysed by phosphoglucomutase: pgmA (ASUIS_0178); phosphomannomutase / phosphoglucomutase: ASUIS_2025.
Step 3: D-Glucose 1-phosphate => UDP-glucose. UTP + D-Glucose 1-phosphate <=> Diphosphate + UDP-glucose (R00289, EC 2.7.7.9). Catalysed by UTP--glucose-1-phosphate uridylyltransferase: galU (ASUIS_1735).

[Further reactions]
UDP-N-acetyl-alpha-D-glucosamine => UDP-2-acetamido-2,6-dideoxy-beta-L-arabino-hexos-4-ulose. UDP-N-acetyl-alpha-D-glucosamine <=> UDP-2-acetamido-2,6-dideoxy-beta-L-arabino-hexos-4-ulose + H2O (R09697, EC 4.2.1.115). Catalysed by UDP-N-acetylglucosamine 4,6-dehydratase: pseB (ASUIS_2471).
UDP-N-acetyl-alpha-D-glucosamine => UDP-2-acetamido-4-dehydro-2,6-dideoxyglucose. UDP-N-acetyl-alpha-D-glucosamine <=> UDP-2-acetamido-4-dehydro-2,6-dideoxyglucose + H2O (R10266, EC 4.2.1.135). Catalysed by UDP-N-acetylglucosamine 4,6-dehydratase: ASUIS_1979.
Pseudaminic acid => CMP-pseudaminic acid. Pseudaminic acid + CTP <=> CMP-pseudaminic acid + Diphosphate (R09843, EC 2.7.7.81). Catalysed by pseudaminic acid cytidylyltransferase: pseF (ASUIS_2469).
D-Mannose 6-phosphate <=> D-Mannose 1-phosphate (R01818, EC 5.4.2.8). Catalysed by phosphomannomutase / phosphoglucomutase: ASUIS_2025.
Sedoheptulose 7-phosphate <=> D-glycero-alpha-D-manno-Heptose 7-phosphate (R09769, EC 5.3.1.28). Catalysed by D-sedoheptulose 7-phosphate isomerase: gmhA.
UDP-N-acetyl-D-galactosamine => UDP-N-acetyl-D-galactosaminuronic acid. UDP-N-acetyl-D-galactosamine + 2 NAD+ + H2O <=> UDP-N-acetyl-D-galactosaminuronic acid + 2 NADH + 2 H+ (R06894, EC 1.1.1.-). Catalysed by UDP-N-acetyl-D-glucosamine/UDP-N-acetyl-D-galactosamine dehydrogenase: ASUIS_2002, ASUIS_2082.
alpha-D-Glucose 6-phosphate <=> D-Fructose 6-phosphate (R13199, EC 5.3.1.9). Catalysed by glucose-6-phosphate isomerase: pgi (ASUIS_1736).

[Modules complete in this genome]
CMP-KDO biosynthesis, ribulose-5P => CMP-KDO (M00063)
dTDP-L-Rha biosynthesis, Glc-1P => dTDP-L-Rha (M00793)
UDP-GlcNAc biosynthesis, prokaryotes, Fru-6P => UDP-GlcNAc (M00909)
UDP-MurNAc biosynthesis, Fru-6P => UDP-MurNAc (M00995)
